Pseudomonas aeruginosa PAO1 SEED model (binfalse/BiVeS-SBML): Histidine Degradation
Organism: Pseudomonas aeruginosa PAO1
6 reactions and 7 genes.

- H2O + 4-Imidazolone-5-propanoate => N-Formimino-L-glutamate in the cytosol. 4-imidazolone-5-propanoate amidohydrolase (EC 3.5.2.7), encoded by peg.5089.
- H2O + N-Formimino-L-glutamate <=> NH3 + N-Formyl-L-glutamate in the cytosol. N-Formimino-L-glutamate iminohydrolase (EC 3.5.3.13), encoded by peg.5103.
- H2O + N-Formyl-L-glutamate <=> L-Glutamate + Formate in the cytosol. N-Formyl-L-glutamate amidohydrolase (EC 3.5.1.68), encoded by peg.5088.
- L-Glutamate + Formamide => H2O + N-Formimino-L-glutamate in the cytosol. N-Formimino-L-glutamate formiminohydrolase (EC 3.5.3.8), encoded by peg.3175.
- 4-Imidazolone-5-propanoate <=> H2O + Urocanate in the cytosol. 4,5-Dihydro-4-oxo-5-imidazolepropanoate hydro-lyase (EC 4.2.1.49), encoded by peg.5097.
- L-Histidine => NH3 + Urocanate in the cytosol. L-Histidine ammonia-lyase (EC 4.3.1.3), encoded by (peg.5090) or (peg.5095).